One subsystem of AGORA2 Achromobacter xylosoxidans NBRC 15126, a genome-scale metabolic model of Achromobacter xylosoxidans NBRC 15126, version 2.01: 11 reactions and 39 genes.

1. Alanine Racemase, EC 5.1.1.1
   L-alanine <=> D-alanine  (cytosol)
   Genes: g.208127.CDS.4849 or g.208127.CDS.666 or (g.208127.CDS.2495 or g.208127.CDS.2355)

2. D-alanine--D-alanine ligase (EC 6.3.2.4)
   2 D-alanine + ATP => ADP + D-Alanyl-D-alanine + H+ + phosphate  (cytosol)

3. D-Amino acid dehydrogenase, EC 1.4.99.1
   D-alanine + FAD + H2O => FADH2 + Ammonium + Pyruvate  (cytosol)
   Genes: g.208127.CDS.2524 or g.208127.CDS.2241 or g.208127.CDS.4378 or g.208127.CDS.2337 or g.208127.CDS.4308 or g.208127.CDS.386 or g.208127.CDS.2800

4. ala-L[c]:3-oxopropanoate aminotransferase, EC 2.6.1.18
   2-methyl-3-oxopropanoate + L-alanine <=> (S)-3-aminoisobutyric acid + Pyruvate  (cytosol)
   Genes: g.208127.CDS.5678 or g.208127.CDS.1724

5. N-Acetyl-L-Aspartate Amidohydrolase, EC 3.5.1.15
   N-acetyl-L-aspartate(2-) + H2O => Acetate + L-aspartate  (cytosol)
   Genes: g.208127.CDS.6028

6. Argininosuccinate Synthase, EC 6.3.4.5
   L-aspartate + ATP + L-citrulline => AMP + N(omega)-(L-Arginino)succinate + H+ + Diphosphate  (cytosol)
   Genes: g.208127.CDS.1408

7. Argininosuccinate Lyase, EC 4.3.2.1
   N(omega)-(L-Arginino)succinate <=> L-arginine + Fumarate  (cytosol)
   Genes: g.208127.CDS.5597 or g.208127.CDS.2346 or g.208127.CDS.3060

8. Asparagine Synthase (Glutamine-Hydrolysing), EC 6.3.5.4
   L-aspartate + ATP + L-glutamine + H2O => AMP + L-asparagine + L-glutamate + H+ + Diphosphate  (cytosol)
   Genes: g.208127.CDS.4985 or g.208127.CDS.5164 or g.208127.CDS.6089

9. L-Asparagine Amidohydrolase / Cyanoamino Acid Metabolism / Nitrogen Metabolism Ec:3.5.1.1 Ec:3.5.1.38
   L-asparagine + H2O => L-aspartate + Ammonium  (cytosol)
   Genes: g.208127.CDS.5979

10. L-aspartase, EC 4.3.1.1
   L-aspartate => Fumarate + Ammonium  (cytosol)

11. Aspartate Transaminase, EC 2.6.1.1
   2-Oxoglutarate + L-aspartate <=> L-glutamate + Oxaloacetate  (cytosol)
   Genes: g.208127.CDS.4818 or g.208127.CDS.5590 or g.208127.CDS.4254 or g.208127.CDS.3365 or g.208127.CDS.5503 or g.208127.CDS.3698 or g.208127.CDS.5974 or g.208127.CDS.5881 or g.208127.CDS.3987 or g.208127.CDS.3637 or g.208127.CDS.3437 or g.208127.CDS.4554 or g.208127.CDS.692 or g.208127.CDS.1059 or g.208127.CDS.2389 or g.208127.CDS.591 or g.208127.CDS.5606

Genes: g.208127.CDS.4849, g.208127.CDS.666, g.208127.CDS.2495, g.208127.CDS.2355, g.208127.CDS.5597, g.208127.CDS.2346, g.208127.CDS.3060, g.208127.CDS.1408, g.208127.CDS.4985, g.208127.CDS.5164, g.208127.CDS.6089, g.208127.CDS.4818, g.208127.CDS.5590, g.208127.CDS.4254, g.208127.CDS.3365, g.208127.CDS.5503, g.208127.CDS.3698, g.208127.CDS.5974, g.208127.CDS.5881, g.208127.CDS.3987, g.208127.CDS.3637, g.208127.CDS.3437, g.208127.CDS.4554, g.208127.CDS.692, g.208127.CDS.1059, g.208127.CDS.2389, g.208127.CDS.591, g.208127.CDS.5606, g.208127.CDS.2524, g.208127.CDS.2241, g.208127.CDS.4378, g.208127.CDS.2337, g.208127.CDS.4308, g.208127.CDS.386, g.208127.CDS.2800, g.208127.CDS.5678, g.208127.CDS.1724, g.208127.CDS.6028, g.208127.CDS.5979

Subsystem: Alanine and aspartate metabolism